One subsystem of . (ModelSEED/MicrobiomeNotebooks), a genome-scale metabolic model of Desulfovibrio piger ATCC 29098: 35 reactions and 32 genes.
The model file names no subsystems; reactions are grouped by the subsystem or pathway that their identifiers have in BiGG, VMH, KEGG or MetaCyc, so a group may be only a fragment of its pathway.

1. ATP:CMP phosphotransferase, EC 2.7.4.14, 2.7.4.25
   ATP + CMP + H+ ⇌ ADP + CDP  (cytosol)
   Genes: OLCEDN_00205

2. ATP:CDP phosphotransferase, EC 2.7.4.6
   ATP + CDP ⇌ ADP + CTP  (cytosol)
   Genes: OLCEDN_05720

3. 2'-Deoxyuridine 5'-triphosphate:oxydized-thioredoxin 2'-oxidoreductase, EC 1.17.4.2
   CTP + trdrd → H2O + dCTP + trdox  (cytosol)
   Genes: OLCEDN_01525 or OLCEDN_02325 or OLCEDN_02330 or OLCEDN_03930 or OLCEDN_06410 or OLCEDN_07180

4. ATP:dCDP phosphotransferase, EC 2.7.4.6
   ATP + dCDP ⇌ ADP + dCTP  (cytosol)
   Genes: OLCEDN_05720

5. NADPH:oxidized-thioredoxin oxidoreductase, EC 1.6.4.5, 1.8.1.9
   NADPH + H+ + trdox ⇌ NADP + trdrd  (cytosol)
   Genes: OLCEDN_05660 or OLCEDN_08330

6. 2'-Deoxyuridine 5'-triphosphate:oxydized-thioredoxin 2'-oxidoreductase, EC 1.17.4.2
   UTP + trdrd → H2O + dUTP + trdox  (cytosol)
   Genes: OLCEDN_01525 or OLCEDN_02325 or OLCEDN_02330 or OLCEDN_03930 or OLCEDN_06410 or OLCEDN_07180

7. ATP:dUDP phosphotransferase, EC 2.7.4.6
   ATP + dUDP ⇌ ADP + dUTP  (cytosol)
   Genes: OLCEDN_05720

8. dUTP nucleotidohydrolase, EC 3.6.1.19, 3.6.1.23
   H2O + dUTP → PPi + 2 H+ + dUMP  (cytosol)
   Genes: OLCEDN_08685

9. ATP:dUMP phosphotransferase, EC 2.7.4.4, 2.7.4.9
   ATP + H+ + dUMP ⇌ ADP + dUDP  (cytosol)
   Genes: OLCEDN_11390

10. 2'-Deoxyuridine 5'-monophosphate phosphohydrolase, EC 3.1.3.5
   H2O + dUMP → Phosphate + Deoxyuridine  (cytosol)
   Genes: OLCEDN_03700 or OLCEDN_11380 or OLCEDN_12255 or OLCEDN_12260

11. deoxyuridine:orthophosphate 2-deoxy-D-ribosyltransferase, EC 2.4.2.1, 2.4.2.23, 2.4.2.3
   Phosphate + Deoxyuridine ⇌ Uracil + deoxyribose-1-phosphate  (cytosol)
   Genes: OLCEDN_09595

12. UMP:diphosphate phospho-alpha-D-ribosyltransferase, EC 2.4.2.9
   Uracil + PRPP → PPi + H+ + UMP  (cytosol)
   Genes: OLCEDN_06145 and OLCEDN_03305

13. Uridine 5'-monophosphate phosphohydrolase, EC 3.1.3.5
   H2O + UMP → Phosphate + Uridine  (cytosol)
   Genes: OLCEDN_03700 or OLCEDN_11380 or OLCEDN_12255 or OLCEDN_12260

14. ATP:UMP phosphotransferase, EC 2.7.4.14, 2.7.4.22, 2.7.4.4
   ATP + H+ + UMP ⇌ ADP + UDP  (cytosol)
   Genes: OLCEDN_09335

15. RXN-8850, EC 2.1.1.148
   NADPH + H+ + 5-10-Methylenetetrahydrofolate + dUMP ⇌ NADP + Tetrahydrofolate + dTMP  (cytosol)
   Genes: OLCEDN_00565

16. Thymidylate 5'-phosphohydrolase, EC 3.1.3.35, 3.1.3.5
   H2O + dTMP → Phosphate + Thymidine  (cytosol)
   Genes: OLCEDN_03700 or OLCEDN_11380 or OLCEDN_12255 or OLCEDN_12260

17. ATP:dTMP phosphotransferase, EC 2.7.4.12, 2.7.4.13, 2.7.4.9
   ATP + H+ + dTMP ⇌ ADP + dTDP  (cytosol)
   Genes: OLCEDN_11390

18. ATP:dTDP phosphotransferase, EC 2.7.4.6
   ATP + dTDP ⇌ ADP + TTP  (cytosol)
   Genes: OLCEDN_05720

19. CTP diphosphohydrolase (diphosphate-forming), EC 3.6.1.-, 3.6.1.65, 3.6.1.8
   H2O + CTP → PPi + CMP + 2 H+  (cytosol)
   Genes: OLCEDN_01260

20. ATP:2'-deoxy-5-hydroxymethylcytidine-5'-diphosphate phosphotransferase, EC 2.7.4.6
   ATP + 2'-Deoxy-5-hydroxymethylcytidine-5'-diphosphate → ADP + 2'-Deoxy-5-hydroxymethylcytidine-5'-triphosphate  (cytosol)
   Genes: OLCEDN_05720

21. ATP:dCMP phosphotransferase, EC 2.7.4.14, 2.7.4.25
   ATP + H+ + dCMP ⇌ ADP + dCDP  (cytosol)
   Genes: OLCEDN_00205

22. 2'-Deoxycytidine 5'-monophosphate phosphohydrolase, EC 3.1.3.-, 3.1.3.5
   H2O + dCMP → Phosphate + Deoxycytidine  (cytosol)
   Genes: OLCEDN_03700 or OLCEDN_11380 or OLCEDN_12255 or OLCEDN_12260

23. dCMP aminohydrolase, EC 3.5.4.12
   H2O + H+ + dCMP → NH3 + dUMP  (cytosol)
   Genes: OLCEDN_02155

24. (S)-Dihydroorotate amidohydrolase, EC 3.5.2.3
   H2O + S-Dihydroorotate ⇌ H+ + N-Carbamoyl-L-aspartate  (cytosol)
   Genes: OLCEDN_02550

25. Cytidine-5'-monophosphate phosphohydrolase, EC 3.1.3.5, 3.1.3.91
   H2O + CMP → Phosphate + Cytidine  (cytosol)
   Genes: OLCEDN_03700 or OLCEDN_11380 or OLCEDN_12255 or OLCEDN_12260

26. hydrogen-carbonate:L-glutamine amido-ligase (ADP-forming, carbamate-phosphorylating), EC 6.3.5.5
   H2O + 2 ATP + L-Glutamine + H2CO3 → 2 ADP + Phosphate + L-Glutamate + 2 H+ + Carbamoylphosphate  (cytosol)
   Genes: OLCEDN_02510 and OLCEDN_02515

27. Carbamoyl-phosphate:L-aspartate carbamoyltransferase, EC 2.1.3.2
   L-Aspartate + Carbamoylphosphate → Phosphate + H+ + N-Carbamoyl-L-aspartate  (cytosol)
   Genes: OLCEDN_02555

28. (S)-dihydroorotate:NAD+ oxidoreductase, EC 1.3.1.14, 1.3.3.2
   NAD + S-Dihydroorotate ⇌ NADH + H+ + Orotate  (cytosol)
   Genes: OLCEDN_10455 or OLCEDN_10460

29. Orotidine-5'-phosphate:diphosphate phospho-alpha-D-ribosyl-transferase, EC 2.4.2.10
   PRPP + Orotate → PPi + H+ + Orotidylic acid  (cytosol)
   Genes: OLCEDN_10620

30. orotidine-5'-phosphate carboxy-lyase (UMP-forming), EC 4.1.1.23
   H+ + Orotidylic acid → CO2 + UMP  (cytosol)
   Genes: OLCEDN_02235

31. ATP:UDP phosphotransferase, EC 2.7.4.6
   ATP + UDP ⇌ ADP + UTP  (cytosol)
   Genes: OLCEDN_05720

32. Uridine triphosphate pyrophosphohydrolase, EC 3.6.1.19, 3.6.1.8
   H2O + UTP → PPi + 2 H+ + UMP  (cytosol)
   Genes: OLCEDN_01260

33. UTP:L-glutamine amido-ligase (ADP-forming), EC 6.3.4.2
   H2O + ATP + L-Glutamine + UTP → ADP + Phosphate + L-Glutamate + CTP + 2 H+  (cytosol)
   Genes: OLCEDN_03165

34. UTP:ammonia ligase(ADP-forming), EC 6.3.4.2
   ATP + NH3 + UTP → ADP + Phosphate + CTP + 2 H+  (cytosol)
   Genes: OLCEDN_03165

35. UDP-glucose glucophosphohydrolase, EC 3.6.1.45, 3.6.1.8, 3.6.1.9
   H2O + UDP-glucose → 2 H+ + Glucose-1-phosphate + UMP  (cytosol)

Subsystem: Pyrimidine metabolism